Membrane Lipid Metabolism in Bacillus indicus DSM 16189
Subsystem of EMBL GEMs Bacillus indicus DSM 16189, a genome-scale metabolic model of Bacillus indicus DSM 16189. It holds 50 reactions and 28 genes.
The model file names no subsystems; reactions are grouped by the subsystem or pathway that their identifiers have in BiGG, VMH, KEGG or MetaCyc, so a group may be only a fragment of its pathway.

1. Acyl-CoA dehydrogenase (butanoyl-CoA) (ACOAD1f), EC 1.3.99.3
   Butanoyl-CoA + FAD <=> Crotonoyl-CoA + FADH2  (cytosol)
   Genes: WP_029565355.1 or WP_029565766.1 or WP_051827387.1

2. 3-hydroxyacyl-CoA dehydratase (3-hydroxybutanoyl-CoA) (ECOAH1), EC 4.2.1.55
   (S)-3-Hydroxybutanoyl-CoA <=> Crotonoyl-CoA + H2O  (cytosol)
   Genes: WP_029285161.1 or WP_029565357.1 or WP_035206491.1

3. Acyl-CoA dehydrogenase (hexanoyl-CoA) (ACOAD2f), EC 1.3.99.3
   FAD + Hexanoyl-CoA (n-C6:0CoA) <=> FADH2 + Trans-Hex-2-enoyl-CoA  (cytosol)
   Genes: WP_029565355.1 or WP_029565766.1 or WP_051827387.1

4. 3-hydroxyacyl-CoA dehydratase (3-hydroxyhexanoyl-CoA) (ECOAH2), EC 4.2.1.74
   (S)-3-Hydroxyhexanoyl-CoA <=> H2O + Trans-Hex-2-enoyl-CoA  (cytosol)
   Genes: WP_029279231.1 or WP_029285161.1 or WP_029565357.1 or WP_029567322.1 or WP_035206491.1

5. Acyl-CoA dehydrogenase (octanoyl-CoA) (ACOAD3f), EC 1.3.99.3
   FAD + Octanoyl-CoA (n-C8:0CoA) <=> FADH2 + Trans-Oct-2-enoyl-CoA  (cytosol)
   Genes: WP_029565355.1 or WP_029565766.1 or WP_051827387.1

6. 3-hydroxyacyl-CoA dehydratase (3-hydroxyoctanoyl-CoA) (ECOAH3), EC 4.2.1.74
   (S)-3-Hydroxyoctanoyl-CoA <=> H2O + Trans-Oct-2-enoyl-CoA  (cytosol)
   Genes: WP_029279231.1 or WP_029285161.1 or WP_029565357.1 or WP_029567322.1 or WP_035206491.1

7. Acyl-CoA dehydrogenase (dodecanoyl-CoA) (ACOAD5f), EC 1.3.99.3
   Dodecanoyl-CoA (n-C12:0CoA) + FAD => Trans-Dodec-2-enoyl-CoA + FADH2  (cytosol)
   Genes: WP_029565355.1 or WP_029565766.1 or WP_051827387.1

8. 3-hydroxyacyl-CoA dehydratase (3-hydroxydodecanoyl-CoA) (ECOAH5), EC 4.2.1.74
   (S)-3-Hydroxydodecanoyl-CoA <=> Trans-Dodec-2-enoyl-CoA + H2O  (cytosol)
   Genes: WP_029285161.1 or WP_029565357.1 or WP_035206491.1

9. Acyl-CoA dehydrogenase (tetradecanoyl-CoA) (ACOAD6f), EC 1.3.99.3
   FAD + Tetradecanoyl-CoA (n-C14:0CoA) <=> FADH2 + Trans-Tetradec-2-enoyl-CoA  (cytosol)
   Genes: WP_029565355.1 or WP_029565766.1 or WP_051827387.1

10. 3-cis-2-trans-enoyl-CoA isomerase (CTECOAI6), EC 5.3.3.8
   Tetradecenoyl-CoA (n-C14:1CoA) <=> Trans-Tetradec-2-enoyl-CoA  (cytosol)
   Genes: WP_029285161.1 or WP_029565357.1 or WP_029565420.1 or WP_035206491.1

11. 3-hydroxyacyl-CoA dehydratase (3-hydroxytetradecanoyl-CoA) (ECOAH6), EC 4.2.1.74
   (S)-3-Hydroxytetradecanoyl-CoA <=> H2O + Trans-Tetradec-2-enoyl-CoA  (cytosol)
   Genes: WP_029279231.1 or WP_029285161.1 or WP_029565357.1 or WP_029567322.1 or WP_035206491.1

12. Acyl-CoA dehydrogenase (octadecanoyl-CoA) (ACOAD8f)
   FAD + Stearoyl-CoA (n-C18:0CoA) <=> FADH2 + Trans-Octadec-2-enoyl-CoA  (cytosol)
   Genes: WP_029565355.1 or WP_029565766.1 or WP_051827387.1

13. 3-cis-2-trans-enoyl-CoA isomerase (CTECOAI8), EC 5.3.3.8
   Octadecenoyl-CoA (n-C18:1CoA) <=> Trans-Octadec-2-enoyl-CoA  (cytosol)
   Genes: WP_029285161.1 or WP_029565357.1 or WP_029565420.1 or WP_035206491.1

14. 3-hydroxyacyl-CoA dehydratase (3-hydroxyoctadecanoyl-CoA) (ECOAH8), EC 4.2.1.134
   (S)-3-Hydroxyoctadecanoyl-CoA <=> H2O + Trans-Octadec-2-enoyl-CoA  (cytosol)
   Genes: WP_029285161.1 or WP_029565357.1 or WP_035206491.1

15. 3-cis-2-trans-enoyl-CoA isomerase (CTECOAI7), EC 5.3.3.8
   Hexadecenoyl-CoA (n-C16:1CoA) <=> Trans-Hexadec-2-enoyl-CoA  (cytosol)
   Genes: WP_029285161.1 or WP_029565357.1 or WP_029565420.1 or WP_035206491.1

16. Acyl-CoA dehydrogenase (hexadecanoyl-CoA) (ACOAD7f), EC 1.3.99.3
   FAD + Palmitoyl-CoA (n-C16:0CoA) <=> FADH2 + Trans-Hexadec-2-enoyl-CoA  (cytosol)
   Genes: WP_029565355.1 or WP_029565766.1 or WP_051827387.1

17. 3-hydroxyacyl-CoA dehydratase (3-hydroxyhexadecanoyl-CoA) (ECOAH7), EC 4.2.1.74
   (S)-3-Hydroxyhexadecanoyl-CoA <=> H2O + Trans-Hexadec-2-enoyl-CoA  (cytosol)
   Genes: WP_029279231.1 or WP_029285161.1 or WP_029565357.1 or WP_029567322.1 or WP_035206491.1

18. Acetyl-CoA C-acetyltransferase (ACACT1r), EC 2.3.1.9
   2 Acetyl-CoA <=> Acetoacetyl-CoA + CoA  (cytosol)
   Genes: WP_029280043.1 or WP_029565356.1 or WP_029565543.1 or WP_029566578.1 or WP_029567306.1

19. 3-hydroxyacyl-CoA dehydrogenase (acetoacetyl-CoA) (HACD1), EC 1.1.1.35
   Acetoacetyl-CoA + H+ + NADH <=> (S)-3-Hydroxybutanoyl-CoA + NAD+  (cytosol)
   Genes: WP_029565353.1 or WP_029565354.1 or WP_029567305.1

20. 3-hydroxyacyl-CoA dehydrogenase (acetoacetyl-CoA) (HACD1i), EC 1.1.1.35
   (S)-3-Hydroxybutanoyl-CoA + NAD+ => Acetoacetyl-CoA + H+ + NADH  (cytosol)
   Genes: WP_029565420.1

21. 3-ketoacyl-CoA thiolase (KAT1), EC 2.3.1.9
   Acetoacetyl-CoA + CoA => 2 Acetyl-CoA  (cytosol)
   Genes: WP_029567306.1

22. Acetyl-CoA C-acyltransferase (butanoyl-CoA) (r) (ACACT2r), EC 2.3.1.9
   Acetyl-CoA + Butanoyl-CoA <=> 3-Oxohexanoyl-CoA + CoA  (cytosol)
   Genes: WP_029280043.1 or WP_029284240.1 or WP_029565356.1 or WP_029567306.1

23. 3-hydroxyacyl-CoA dehydrogenase (3-oxohexanoyl-CoA) (HACD2), EC 1.1.1.35
   3-Oxohexanoyl-CoA + H+ + NADH <=> (S)-3-Hydroxyhexanoyl-CoA + NAD+  (cytosol)
   Genes: WP_029565353.1 or WP_029565354.1 or WP_029566671.1 or WP_029567305.1

24. 3-hydroxyacyl-CoA dehydrogenase (3-oxohexanoyl-CoA) (HACD2i), EC 1.1.1.35
   (S)-3-Hydroxyhexanoyl-CoA + NAD+ => 3-Oxohexanoyl-CoA + H+ + NADH  (cytosol)
   Genes: WP_029565420.1

25. Acetyl-CoA C-acyltransferase (hexanoyl-CoA) (r) (ACACT3r), EC 2.3.1.9
   Acetyl-CoA + Hexanoyl-CoA (n-C6:0CoA) <=> 3-Oxooctanoyl-CoA + CoA  (cytosol)
   Genes: WP_029284240.1 or WP_029565356.1 or WP_029567306.1

26. 3-hydroxyacyl-CoA dehydrogenase (3-oxooctanoyl-CoA) (HACD3), EC 1.1.1.35
   3-Oxooctanoyl-CoA + H+ + NADH <=> (S)-3-Hydroxyoctanoyl-CoA + NAD+  (cytosol)
   Genes: WP_029565353.1 or WP_029565354.1 or WP_029566671.1 or WP_029567305.1

27. 3-hydroxyacyl-CoA dehydrogenase (3-oxooctanoyl-CoA) (HACD3i), EC 1.1.1.35
   (S)-3-Hydroxyoctanoyl-CoA + NAD+ => 3-Oxooctanoyl-CoA + H+ + NADH  (cytosol)
   Genes: WP_029565420.1

28. Acetyl-CoA C-acyltransferase (octanoyl-CoA) (r) (ACACT4r), EC 2.3.1.9
   Acetyl-CoA + Octanoyl-CoA (n-C8:0CoA) <=> 3-Oxodecanoyl-CoA + CoA  (cytosol)
   Genes: WP_029284240.1 or WP_029565356.1 or WP_029567306.1

29. 3-hydroxyacyl-CoA dehydrogenase (3-oxodecanoyl-CoA) (HACD4), EC 1.1.1.35
   3-Oxodecanoyl-CoA + H+ + NADH <=> (S)-3-Hydroxydecanoyl-CoA + NAD+  (cytosol)
   Genes: WP_029565353.1 or WP_029565354.1 or WP_029566671.1 or WP_029567305.1

30. 3-hydroxyacyl-CoA dehydratase (3-hydroxydecanoyl-CoA) (ECOAH4), EC 4.2.1.74
   (S)-3-Hydroxydecanoyl-CoA <=> Trans-Dec-2-enoyl-CoA + H2O  (cytosol)
   Genes: WP_029279231.1 or WP_029285161.1 or WP_029565357.1 or WP_029567322.1 or WP_035206491.1

31. Acyl-CoA dehydrogenase (decanoyl-CoA) (ACOAD4f), EC 1.3.99.3
   Decanoyl-CoA (n-C10:0CoA) + FAD <=> Trans-Dec-2-enoyl-CoA + FADH2  (cytosol)
   Genes: WP_029565355.1 or WP_029565766.1 or WP_051827387.1

32. 3-hydroxyacyl-CoA dehydrogenase (3-oxodecanoyl-CoA) (HACD4i), EC 1.1.1.35
   (S)-3-Hydroxydecanoyl-CoA + NAD+ => 3-Oxodecanoyl-CoA + H+ + NADH  (cytosol)
   Genes: WP_029565420.1

33. Acetyl-CoA C-acyltransferase (dodecanoyl-CoA) (r) (ACACT6r), EC 2.3.1.9
   Acetyl-CoA + Dodecanoyl-CoA (n-C12:0CoA) <=> 3-Oxotetradecanoyl-CoA + CoA  (cytosol)
   Genes: WP_029565356.1 or WP_029567306.1

34. 3-hydroxyacyl-CoA dehydrogenase (3-oxotetradecanoyl-CoA) (HACD6), EC 1.1.1.35
   3-Oxotetradecanoyl-CoA + H+ + NADH <=> (S)-3-Hydroxytetradecanoyl-CoA + NAD+  (cytosol)
   Genes: WP_029565353.1 or WP_029565354.1 or WP_029566671.1 or WP_029567305.1

35. 3-hydroxyacyl-CoA dehydrogenase (3-oxotetradecanoyl-CoA) (HACD6i), EC 1.1.1.35
   (S)-3-Hydroxytetradecanoyl-CoA + NAD+ => 3-Oxotetradecanoyl-CoA + H+ + NADH  (cytosol)
   Genes: WP_029565420.1

36. Acetyl-CoA C-acyltransferase (tetradecanoyl-CoA) (r) (ACACT7r), EC 2.3.1.9
   Acetyl-CoA + Tetradecanoyl-CoA (n-C14:0CoA) <=> 3-Oxohexadecanoyl-CoA + CoA  (cytosol)
   Genes: WP_029284240.1 or WP_029565356.1 or WP_029567306.1

37. 3-hydroxyacyl-CoA dehydrogenase (3-oxohexadecanoyl-CoA) (HACD7), EC 1.1.1.35
   3-Oxohexadecanoyl-CoA + H+ + NADH <=> (S)-3-Hydroxyhexadecanoyl-CoA + NAD+  (cytosol)
   Genes: WP_029565353.1 or WP_029565354.1 or WP_029566671.1 or WP_029567305.1

38. 3-hydroxyacyl-CoA dehydrogenase (3-oxohexadecanoyl-CoA) (HACD7i), EC 1.1.1.35
   (S)-3-Hydroxyhexadecanoyl-CoA + NAD+ => 3-Oxohexadecanoyl-CoA + H+ + NADH  (cytosol)
   Genes: WP_029565420.1

39. Acetyl-CoA acyltransferase (hexadecanoyl-CoA), (r) (ACACT8r)
   3-Oxooctadecanoyl-CoA + CoA <=> Acetyl-CoA + Palmitoyl-CoA (n-C16:0CoA)  (cytosol)
   Genes: WP_029565356.1 or WP_029567306.1

40. Acetyl-CoA carboxylase (ACCOAC), EC 6.4.1.2
   Acetyl-CoA + ATP + Bicarbonate => ADP + H+ + Malonyl-CoA + Phosphate  (cytosol)
   Genes: (WP_029285035.1 and WP_035207304.1) or (WP_029279141.1 and WP_029279143.1 and WP_029279780.1 and WP_029279782.1 and WP_029566034.1)

41. Malonyl-CoA-ACP transacylase (MCOATA), EC 2.3.1.86
   Acyl carrier protein + Malonyl-CoA <=> CoA + Malonyl-[acyl-carrier protein]  (cytosol)

42. Beta-ketoacyl-ACP synthase (KAS14), EC 2.3.1.86
   Acetyl-ACP + H+ + Malonyl-[acyl-carrier protein] => Acyl carrier protein + Acetoacetyl-ACP + CO2  (cytosol)
   Genes: WP_029566013.1

43. Acetyl-CoA ACP transacylase (ACOATA), EC 2.3.1.86
   Acyl carrier protein + Acetyl-CoA <=> Acetyl-ACP + CoA  (cytosol)
   Genes: WP_029566013.1 or (WP_029281395.1 and WP_029566013.1)

44. Beta-ketoacyl-ACP synthase (2) (KAS15), EC 2.3.1.180
   Acetyl-CoA + H+ + Malonyl-[acyl-carrier protein] => Acetoacetyl-ACP + CO2 + CoA  (cytosol)
   Genes: WP_029566013.1

45. Malonyl-ACP decarboxylase (MACPD), EC 4.1.1.87
   H+ + Malonyl-[acyl-carrier protein] => Acetyl-ACP + CO2  (cytosol)
   Genes: WP_029566013.1

46. Acetyl-CoA C-acyltransferase (decanoyl-CoA) (r) (ACACT5r), EC 2.3.1.9
   3-Oxododecanoyl-CoA + CoA => Acetyl-CoA + Decanoyl-CoA (n-C10:0CoA)  (cytosol)
   Genes: WP_029565356.1 or WP_029567306.1

47. 3-hydroxyacyl-CoA dehydrogenase (3-oxododecanoyl-CoA) (HACD5), EC 1.1.1.35
   3-Oxododecanoyl-CoA + H+ + NADH <=> (S)-3-Hydroxydodecanoyl-CoA + NAD+  (cytosol)
   Genes: WP_029565353.1 or WP_029565354.1 or WP_029566671.1 or WP_029567305.1

48. 3-hydroxyacyl-CoA dehydrogenase (3-oxododecanoyl-CoA) (HACD5i), EC 1.1.1.35
   (S)-3-Hydroxydodecanoyl-CoA + NAD+ => 3-Oxododecanoyl-CoA + H+ + NADH  (cytosol)
   Genes: WP_029565420.1

49. 3-hydroxyacyl-CoA dehydrogenase (3-oxooctadecanoyl-CoA), peroxisomal (HACD8), EC 1.1.1.35
   3-Oxooctadecanoyl-CoA + H+ + NADH <=> (S)-3-Hydroxyoctadecanoyl-CoA + NAD+  (cytosol)
   Genes: WP_029565353.1 or WP_029565354.1 or WP_029567305.1

50. 3-hydroxyacyl-CoA dehydrogenase (3-oxooctadecanoyl-CoA) (HACD8i), EC 1.1.1.35
   (S)-3-Hydroxyoctadecanoyl-CoA + NAD+ => 3-Oxooctadecanoyl-CoA + H+ + NADH  (cytosol)
   Genes: WP_029565420.1

Genes: WP_029280043.1, WP_029565356.1, WP_029565543.1, WP_029566578.1, WP_029567306.1, WP_029284240.1, WP_029285035.1, WP_035207304.1, WP_029279141.1, WP_029279143.1, WP_029279780.1, WP_029279782.1, WP_029566034.1, WP_029565355.1, WP_029565766.1, WP_051827387.1, WP_029566013.1, WP_029281395.1, WP_029285161.1, WP_029565357.1, WP_029565420.1, WP_035206491.1, WP_029279231.1, WP_029567322.1, WP_029565353.1, WP_029565354.1, WP_029567305.1, WP_029566671.1